bin_018 (David-Lee86/min-com-choc): CDP-diacylglycerol biosynthesis II
Organism: an organism or community that the file does not name
4 reactions and 9 genes.

1. sn-Glycerol-3-phosphate:NAD+ 2-oxidoreductase (GLYC3PDEHYDROGBIOSYN-RXN)
   glycerone phosphate + NAD(P)H + H+ -> sn-glycerol 3-phosphate + NAD(P)+  (cytosol)
   Genes: (bin_018_contig166_7004_7630_-) or (bin_018_contig166_6555_6965_-)

2. Glycerol-3-phosphate O-acyltransferase (RXN-10462)
   an acyl-[acyl-carrier protein] + sn-glycerol 3-phosphate -> a 2-lysophosphatidate + a soluble [acyl-carrier protein]  (cytosol)
   Genes: (bin_018_contig153_5941_7050_-) or (bin_018_contig152_26431_26907_+)

3. 1-acylglycerol-3-phosphate O-acyltransferase (1-ACYLGLYCEROL-3-P-ACYLTRANSFER-RXN)
   an acyl-[acyl-carrier protein] + a 2-lysophosphatidate -> a phosphatidate + a soluble [acyl-carrier protein]  (cytosol)
   Genes: (bin_018_contig47_12839_13027_+) or (bin_018_contig47_12072_12848_+) or (bin_018_contig26_43980_44303_+) or (bin_018_contig26_43566_43784_+)

4. CDP diglyceride pyrophosphorylase (CDPDIGLYSYN-RXN)
   CTP + a phosphatidate + H+ -> a CDP-diacylglycerol + diphosphate  (cytosol)
   Genes: bin_018_contig131_4309_4827_+

Genes: bin_018_contig153_5941_7050_-, bin_018_contig152_26431_26907_+, bin_018_contig47_12839_13027_+, bin_018_contig47_12072_12848_+, bin_018_contig26_43980_44303_+, bin_018_contig26_43566_43784_+, bin_018_contig166_7004_7630_-, bin_018_contig166_6555_6965_-, bin_018_contig131_4309_4827_+